Pentose and glucuronate interconversions in Streptosporangium roseum (strain ATCC 12428 / DSM 43021 / JCM 3005 / NI 9100)
Subsystem of Path2Models BMID000000141886, a genome-scale metabolic model of Streptosporangium roseum (strain ATCC 12428 / DSM 43021 / JCM 3005 / NI 9100). It holds 15 reactions and 22 genes.
The model assigns no subsystems; reactions are grouped by the KEGG pathway of their KEGG reaction, so a group may be only a fragment of its pathway. Arrows are two-way because the pipeline did not curate directions.

1. D-Ribulose-5-phosphate 3-epimerase (MNXR4653_i), EC 5.1.3.1
   D-xylulose 5-phosphate(2-) <=> D-ribulose 5-phosphate(2-)  (intracellular)
   Genes: Sros_2830 or MetaCyc_GI0V_2852_MONOMER
   KEGG R01529

2. ATP:D-ribulose 5-phosphotransferase (MNXR35612_i), EC 2.7.1.16, 2.7.1.47
   H(+) + D-ribulose 5-phosphate(2-) + ADP <=> ATP + D-Ribulose  (intracellular)
   Genes: Sros_6219
   KEGG R01526

3. ATP:3-dehydro-L-gulonate 6-phosphotransferase (MNXR165_i), EC 2.7.1.53
   H(+) + 3-dehydro-L-gulonate 6-phosphate + ADP <=> ATP + 3-dehydro-L-gulonate  (intracellular)
   Genes: Sros_2411
   KEGG R07127

4. L-Arabinose aldose-ketose-isomerase (MNXR765_i), EC 5.3.1.4
   L-arabinopyranose <=> L-Ribulose  (intracellular)
   Genes: Sros_0430 or Sros_6217
   KEGG R01761

5. ATP:L-ribulose 5-phosphotransferase (MNXR4587_i), EC 2.7.1.16
   H(+) + ADP + L-ribulose 5-phosphate(2-) <=> L-Ribulose + ATP  (intracellular)
   Genes: Sros_6219
   KEGG R02439

6. L-ribulose-5-phosphate 4-epimerase (MNXR4588_i), EC 5.1.3.4
   D-xylulose 5-phosphate(2-) <=> L-ribulose 5-phosphate(2-)  (intracellular)
   Genes: Sros_6218 or MetaCyc_GI0V_6259_MONOMER
   KEGG R05850

7. ATP:D-xylulose 5-phosphotransferase (MNXR35620_i), EC 2.7.1.17
   H(+) + D-xylulose 5-phosphate(2-) + ADP <=> ATP + D-Xylulose  (intracellular)
   Genes: Sros_0354 or Sros_8242
   KEGG R01639

8. D-xylose aldose-ketose-isomerase (MNXR32596_i), EC 5.3.1.5
   D-xylose <=> D-Xylulose  (intracellular)
   Genes: Sros_0353
   KEGG R01432

9. ATP:L-xylulose 5-phosphotransferase (MNXR35658_i), EC 2.7.1.53
   H(+) + L-xylulose 5-phosphate(2-) + ADP <=> ATP + L-Xylulose  (intracellular)
   Genes: Sros_2411
   KEGG R01901

10. ATP:L-xylulose 1-phosphotransferase (MNXR59298_i), EC 2.7.1.5
   ATP + L-Xylulose <=> ADP + L-Xylulose 1-phosphate  (intracellular)
   Genes: Sros_0425
   KEGG R01902

11. UTP:alpha-D-glucose-1-phosphate uridylyltransferase (MNXR37123_i), EC 2.7.7.9
   H(+) + diphosphate(3-) + UDP-D-glucose(2-) <=> H(+) + UTP (3-) + alpha-D-glucose 1-phosphate(2-)  (intracellular)
   Genes: Sros_8649 or MetaCyc_GI0V_8723_MONOMER
   KEGG R00289

12. UDP-glucose:NAD+ 6-oxidoreductase (MNXR24865_i), EC 1.1.1.22
   H2O + UDP-D-glucose(2-) + 2 NAD(+) <=> 3 H(+) + 2 NADH(2-) + UDP-alpha-D-glucuronate(3-)  (intracellular)
   Genes: Sros_1344 or MetaCyc_GI0V_382_MONOMER or MetaCyc_GI0V_1356_MONOMER or MetaCyc_GI0V_2387_MONOMER
   KEGG R00286

13. 2,5-dioxopentanoate:NADP+ 5-oxidoreductase (MNXR5727_i), EC 1.2.1.-, 1.2.1.26, 1.2.1.3
   H2O + NADP(+) + 2,5-dioxopentanoate <=> 2 H(+) + 2-oxoglutarate + NADPH  (intracellular)
   Genes: Sros_6003 or Sros_6477
   KEGG R00264

14. D-mannonate hydro-lyase (MNXR3617_i), EC 4.2.1.8
   H2O + 2-dehydro-3-deoxy-D-gluconate <=> D-mannonate  (intracellular)
   Genes: MetaCyc_GI0V_8695_MONOMER
   KEGG R05606

15. (1->4)-alpha-D-galacturonan reducing-end-disaccharide-lyase (MNXR35714_i), EC 4.2.2.2, 4.2.2.9
   4-(4-deoxy-alpha-D-gluc-4-enuronosyl)-D-galacturonate + Pectate <=> Pectate  (intracellular)
   Genes: Sros_1493
   KEGG R02361

Genes: Sros_2830, MetaCyc_GI0V_2852_MONOMER, Sros_2411, Sros_0430, Sros_6217, Sros_6219, Sros_6218, MetaCyc_GI0V_6259_MONOMER, Sros_0354, Sros_8242, Sros_0353, Sros_8649, MetaCyc_GI0V_8723_MONOMER, Sros_1344, MetaCyc_GI0V_382_MONOMER, MetaCyc_GI0V_1356_MONOMER, MetaCyc_GI0V_2387_MONOMER, Sros_1493, Sros_0425, Sros_6003, Sros_6477, MetaCyc_GI0V_8695_MONOMER